Skeletal Muscle ['T1(81436)'] (ACabbia/tissueModels-distance): Glycolysis / Gluconeogenesis
Organism: an organism or community that the file does not name
25 reactions and 53 genes.
The model file names no subsystems; reactions are grouped by the subsystem or pathway that their identifiers have in BiGG, VMH, KEGG or MetaCyc, so a group may be only a fragment of its pathway.

1. aldehyde dehydrogenase (acetylaldehyde, NAD), mitochondrial (ALDD2xm), EC 1.2.1.3, 1.2.1.5
   acetaldehyde + H2O + NAD(1-) → acetate + 2 H+ + NADH(2-)  (mitochondrion)
   Genes: HGNC:404 or HGNC:407

2. catalase A, peroxisomal (ethanol) (CAT2p), EC 1.11.1.6
   ethanol + hydrogen peroxide → acetaldehyde + 2 H2O  (peroxisome)
   Genes: HGNC:1516

3. enolase (ENO), EC 4.2.1.11
   2-phosphonato-D-glycerate(3-) ⇌ H2O + phosphoenolpyruvate  (cytoplasm)
   Genes: HGNC:3350 or HGNC:3354 or HGNC:3354 or HGNC:3353

4. pyruvate kinase (PYK), EC 2.7.1.40
   ADP(3-) + H+ + phosphoenolpyruvate → ATP(4-) + pyruvate  (cytoplasm)
   Genes: HGNC:9021 or HGNC:9020 or HGNC:9021 or HGNC:9020 or HGNC:9021

5. hexokinase (D-glucose:ATP) (HEX1), EC 2.7.1.1, 2.7.1.2
   ATP(4-) + D-glucopyranose → ADP(3-) + D-glucopyranose 6-phosphate(2-) + H+  (cytoplasm)
   Genes: HGNC:23302 or HGNC:4195 or HGNC:4922 or HGNC:4923 or HGNC:4925

6. phosphoglycerate kinase (PGK), EC 2.7.2.3
   3-phosphonato-D-glycerate(3-) + ATP(4-) ⇌ 3-phosphonato-D-glyceroyl phosphate(4-) + ADP(3-)  (cytoplasm)
   Genes: HGNC:8896 or HGNC:8898

7. acylphosphatase (ACYP), EC 3.6.1.7
   3-phosphonato-D-glyceroyl phosphate(4-) + H2O → 3-phosphonato-D-glycerate(3-) + H+ + phosphate  (cytoplasm)
   Genes: HGNC:179 or HGNC:180 or HGNC:21385

8. phosphoglycerate mutase (PGM), EC 5.4.2.1, 5.4.2.11, 5.4.2.12
   2-phosphonato-D-glycerate(3-) ⇌ 3-phosphonato-D-glycerate(3-)  (cytoplasm)
   Genes: HGNC:1093 or HGNC:8888 or HGNC:8889

9. Diphosphoglyceromutase (DPGM), EC 5.4.2.4
   3-phosphonato-D-glyceroyl phosphate(4-) → 2,3-bisphosphonato-D-glycerate(5-) + H+  (cytoplasm)
   Genes: HGNC:1093 or HGNC:8888 or HGNC:8889

10. Diphosphoglycerate phosphatase (DPGase)
   2,3-bisphosphonato-D-glycerate(5-) + H2O → 3-phosphonato-D-glycerate(3-) + phosphate  (cytoplasm)
   Genes: HGNC:1093 or HGNC:8888 or HGNC:8889

11. glyceraldehyde-3-phosphate dehydrogenase (GAPD), EC 1.2.1.12, 1.2.1.59
   glyceraldehyde 3-phosphate(2-) + NAD(1-) + phosphate ⇌ 3-phosphonato-D-glyceroyl phosphate(4-) + H+ + NADH(2-)  (cytoplasm)
   Genes: HGNC:24864 or HGNC:4141

12. L-lactate dehydrogenase (LDH_L), EC 1.1.1.27
   (S)-lactate + NAD(1-) ⇌ H+ + NADH(2-) + pyruvate  (cytoplasm)
   Genes: HGNC:21481 or HGNC:28335 or HGNC:30866 or (HGNC:6535 and HGNC:6541) or HGNC:6535 or HGNC:6541 or HGNC:6544

13. D-Glyceraldehyde:NAD+ oxidoreductase Glycerolipid metabolism EC:1.2.1.3 (r0392)
   D-glyceraldehyde + H2O + NAD(1-) ⇌ D-glycerate + 2 H+ + NADH(2-)  (cytoplasm)
   Genes: HGNC:403 or HGNC:404 or HGNC:407 or HGNC:412 or HGNC:877

14. glucose-6-phosphate isomerase (PGI), EC 5.3.1.9
   D-glucopyranose 6-phosphate(2-) ⇌ D-fructose 6-phosphate(2-)  (cytoplasm)
   Genes: HGNC:4458

15. phosphofructokinase (PFK), EC 2.7.1.11
   ATP(4-) + D-fructose 6-phosphate(2-) → ADP(3-) + keto-D-fructose 1,6-bisphosphate + H+  (cytoplasm)
   Genes: HGNC:8878 or HGNC:8876 or (HGNC:8878 and HGNC:8876) or (HGNC:8878 and HGNC:8877) or HGNC:8877 or (HGNC:8878 and HGNC:8876) or HGNC:8876 or (HGNC:8876 and HGNC:8877) or (HGNC:8877 and HGNC:8876)

16. fructose-bisphosphate aldolase (FBA), EC 4.1.2.13
   keto-D-fructose 1,6-bisphosphate ⇌ glycerone phosphate(2-) + glyceraldehyde 3-phosphate(2-)  (cytoplasm)
   Genes: HGNC:414 or HGNC:417 or HGNC:418

17. triose-phosphate isomerase (TPI), EC 5.3.1.1
   glycerone phosphate(2-) ⇌ glyceraldehyde 3-phosphate(2-)  (cytoplasm)
   Genes: HGNC:12009

18. fructose-bisphosphatase (FBP), EC 3.1.3.11
   keto-D-fructose 1,6-bisphosphate + H2O → D-fructose 6-phosphate(2-) + phosphate  (cytoplasm)
   Genes: HGNC:3606 or HGNC:3607

19. glucose-6-phosphate phosphatase, edoplasmic reticular (G6PPer), EC 3.1.3.58, 3.1.3.9
   D-glucopyranose 6-phosphate(2-) + H2O → D-glucopyranose + phosphate  (endoplasmic reticulum)
   Genes: HGNC:24861 or HGNC:28906 or HGNC:4056

20. pyruvate dehydrogenase (PDHm), EC 1.2.1, 1.2.1.51, 1.2.4.1
   coenzyme A(4-) + NAD(1-) + pyruvate → acetyl-CoA(4-) + CO2 + NADH(2-)  (mitochondrion)
   Genes: (HGNC:21350 and HGNC:2896 and HGNC:2898 and HGNC:8806 and HGNC:8808) or (HGNC:21350 and HGNC:2896 and HGNC:2898 and HGNC:8807 and HGNC:8808)

21. (S)-Lactate:NAD+ oxidoreductase Glycolysis / Gluconeogenesis / Pyruvate metabolism EC:1.1.1.27 (r0173)
   (S)-lactate + NAD(1-) ⇌ H+ + NADH(2-) + pyruvate  (peroxisome)
   Genes: HGNC:6535 or HGNC:6541

22. sn-Glycerol-3-phosphate:NAD+ 2-oxidoreductase Glycerophospholipid metabolism EC:1.1.1.8 (r0202), EC 1.1.1.94
   sn-glycerol 3-phosphate(2-) + NAD(1-) ⇌ glycerone phosphate(2-) + H+ + NADH(2-)  (peroxisome)
   Genes: HGNC:4455

23. Glycolysis / Glyconeogenesis EC:2.7.1.1 (r0354)
   D-glucopyranose + ITP(3-) → D-glucopyranose 6-phosphate(2-) + H+ + IDP(3-)  (cytoplasm)
   Genes: HGNC:4195 or HGNC:4922 or HGNC:4923 or HGNC:4925

24. Glycolysis / Glyconeogenesis EC:2.7.1.1 (r0355), EC 2.7.1.2
   dATP(4-) + D-glucopyranose → dADP(3-) + D-glucopyranose 6-phosphate(2-) + H+  (cytoplasm)
   Genes: HGNC:4195 or HGNC:4922 or HGNC:4923 or HGNC:4925

25. glycerol-3-phosphate dehydrogenase (FAD), mitochondrial (G3PD2m), EC 1.1.99.5
   FAD [mitochondrion] + sn-glycerol 3-phosphate(2-) [cytoplasm] → glycerone phosphate(2-) [cytoplasm] + FADH2(2-) [mitochondrion]
   Genes: HGNC:4456

Genes: HGNC:179, HGNC:180, HGNC:21385, HGNC:404, HGNC:407, HGNC:1516, HGNC:1093, HGNC:8888, HGNC:8889, HGNC:3350, HGNC:3354, HGNC:3353, HGNC:414, HGNC:417, HGNC:418, HGNC:3606, HGNC:3607, HGNC:24861, HGNC:28906, HGNC:4056, HGNC:24864, HGNC:4141, HGNC:23302, HGNC:4195, HGNC:4922, HGNC:4923, HGNC:4925, HGNC:21481, HGNC:28335, HGNC:30866, HGNC:6535, HGNC:6541, HGNC:6544, HGNC:21350, HGNC:2896, HGNC:2898, HGNC:8806, HGNC:8808, HGNC:8807, HGNC:8878, HGNC:8876, HGNC:8877, HGNC:4458, HGNC:8896, HGNC:8898, HGNC:9021, HGNC:9020, HGNC:12009, HGNC:4455, HGNC:403, HGNC:412, HGNC:877, HGNC:4456